One subsystem of AGORA2 Klebsiella pneumoniae VAKPC280, a genome-scale metabolic model of Klebsiella pneumoniae VAKPC280, version 2.01: 23 reactions and 22 genes.
Reactions are grouped by the subsystem they have in other AGORA2 strains.

- Protein N6,N6-dimethyl-L-lysine + S-Adenosyl-L-methionine <-> Protein N6,N6,N6-trimethyl-L-lysine + S-Adenosyl-L-homocysteine in the cytoplasm. S-Adenosyl-L-methionine:cytochrome-c-L-lysine N6-methyltransferase, encoded by HK41_RS01790.
- S-Adenosyl-L-methionine + Calmodulin L-lysine <-> S-Adenosyl-L-homocysteine + Calmodulin N6-methyl-L-lysine + H+ in the cytoplasm. S-Adenosyl-L-methionine:calmodulin-L-lysine N6-methyltransferase, encoded by HK41_RS01790.
- 16-Methoxy-2,3-dihydro-3-hydroxytabersonine + S-Adenosyl-L-methionine <-> S-Adenosyl-L-homocysteine + Deacetoxyvindoline + H+ in the cytoplasm. S-adenosyl-L-methionine:16-methoxy-2,3-dihydro-3-hydroxytabersonine N-methyltransferase, encoded by HK41_RS25095 or WP_002888841.1.
- S-Adenosyl-L-methionine + Apigenin <-> Acacetin + S-Adenosyl-L-homocysteine + H+ in the cytoplasm. S-Adenosyl-L-methionine:5,7,4-trihydroxyflavone 4-O-methyltransferase, encoded by WP_016197620.1 or HK41_RS11300.
- 2,7-Dihydroxy-4-methoxyisoflavanone <-> Formononetin + H2O in the cytoplasm. 2,7-dihydroxy-4-methoxyisoflavanone hydro-lyase, encoded by WP_002894164.1.
- Caffeoyl-CoA + Pelargonidin 3,5-di-beta-D-glucoside <-> CoA + H+ + Pelargonidin 3-glucoside 5-caffeoylglucoside in the cytoplasm. hydroxycinnamoyl-CoA:anthocyanidin 3,5-diglucoside 5-O-glucoside-6-O-hydroxycinnamoyltransferase, encoded by HK41_RS19095.
- Caffeoyl-CoA + Delphinidin 3,5-diglucoside <-> CoA + Delphinidin 3-glucoside 5-caffoyl-glucoside + H+ in the cytoplasm. hydroxycinnamoyl-CoA:anthocyanidin 3,5-diglucoside 5-O-glucoside-6-O-hydroxycinnamoyltransferase, encoded by HK41_RS19095.
- 4-coumaroyl-CoA(4-) + Pelargonidin 3,5-di-beta-D-glucoside <-> Pelargonidin 3-O-beta-D-glucoside 5-O-(6-coumaroyl-beta-D-glucoside) + CoA in the cytoplasm. hydroxycinnamoyl-CoA:anthocyanidin 3,5-diglucoside 5-O-glucoside-6-O-hydroxycinnamoyltransferase, encoded by HK41_RS19095.
- 4-coumaroyl-CoA(4-) + Delphinidin 3,5-diglucoside <-> Delphinidin 3-O-beta-D-glucoside 5-O-(6-coumaroyl-beta-D-glucoside) + CoA in the cytoplasm. hydroxycinnamoyl-CoA:anthocyanidin 3,5-diglucoside 5-O-glucoside-6-O-hydroxycinnamoyltransferase, encoded by HK41_RS19095.
- Caffeoyl-CoA + Cyanin <-> Cyanidin 3-glucoside 5-caffeoylglucoside + CoA + H+ in the cytoplasm. hydroxycinnamoyl-CoA:anthocyanidin 3,5-diglucoside 5-O-glucoside-6-O-hydroxycinnamoyltransferase, encoded by HK41_RS19095.
- 4-coumaroyl-CoA(4-) + Cyanin <-> Cyanidin 3-O-beta-D-glucoside 5-O-(6-coumaroyl-beta-D-glucoside) + CoA in the cytoplasm. hydroxycinnamoyl-CoA:anthocyanidin 3,5-diglucoside 5-O-glucoside-6-O-hydroxycinnamoyltransferase, encoded by HK41_RS19095.
- 2-Hydroxy-2,3-dihydrogenistein <-> Genistein + H2O in the cytoplasm. 2-hydroxy-2,3-dihydrogenistein hydro-lyase (genistein-forming), encoded by WP_002894164.1.
- anthranilate + Malonyl-CoA <-> CoA + N-Malonylanthranilate in the cytoplasm. Malonyl-CoA:anthranilate N-malonyltransferase, encoded by WP_002889295.1 or HK41_RS25300.
- NAD+ + (R)-Mandelate <-> Benzoylformate + H+ + NADH in the cytoplasm. (R)-mandelate:NAD+ 2-oxidoreductase, encoded by WP_002920570.1 or WP_002913227.1 or HK41_RS21400 or WP_004884666.1 or HK41_RS17435.
- O2 + Quercetin <-> 2-Protocatechoylphloroglucinolcarboxylate + carbon monoxide in the cytoplasm. quercetin:oxygen 2,3-oxidoreductase (decyclizing), encoded by WP_002920779.1 or WP_002898931.1.
- H2O + NAD+ + (R)-(+)-Citronellal <-> Citronellate + 2 H+ + NADH in the cytoplasm. (R)-(+)-Citronellal:NAD+ Oxidoreductase, encoded by HK41_RS17435 or HK41_RS21400 or WP_002913227.1 or WP_002920570.1 or WP_004884666.1.
- H2O + NAD+ + (S)-3,7-Dimethyloct-6-enal <-> Citronellate + 2 H+ + NADH in the cytoplasm. (S)-(-)-Citronellal:NAD+ Oxidoreductase, encoded by HK41_RS17435 or WP_004884666.1 or WP_002920570.1 or WP_002913227.1 or HK41_RS21400.
- trans-Cinnamate + UDPglucose <-> trans-Cinnamoyl beta-D-glucoside + UDP in the cytoplasm. UDPglucose:trans-cinnamate beta-D-glucosyltransferase, encoded by WP_002883321.1.
- 2,7,4-Trihydroxyisoflavanone <-> Daidzein + H2O in the cytoplasm. 2,7,4-trihydroxyisoflavanone hydro-lyase (daidzein-forming), encoded by WP_002894164.1.
- NADP+ + Thiomorpholine 3-carboxylate <-> 3,4-Dehydrothiomorpholine-3-carboxylate + H+ + NADPH in the cytoplasm. thiomorpholine-3-carboxylate:NADP+ 5,6-oxidoreductase, encoded by HK41_RS03715 or WP_002898812.1.
- NAD+ + Thiomorpholine 3-carboxylate <-> 3,4-Dehydrothiomorpholine-3-carboxylate + H+ + NADH in the cytoplasm. thiomorpholine-3-carboxylate:NAD+ 5,6-oxidoreductase, encoded by HK41_RS03715 or WP_002898812.1.
- Violaxanthin <-> Neoxanthin in the cytoplasm. violaxanthin-neoxanthin isomerase (epoxide-opening), encoded by HK41_RS17370 or HK41_RS15835 or HK41_RS24415.
- 9-cis-Neoxanthin <-> 9-cis-Violaxanthin in the cytoplasm. violaxanthin-neoxanthin isomerase (epoxide-opening), encoded by HK41_RS24415 or HK41_RS15835 or HK41_RS17370.

Genes: HK41_RS01790, WP_002894164.1, HK41_RS19095, WP_002889295.1, HK41_RS25300, HK41_RS25095, WP_002888841.1, WP_002920570.1, WP_002913227.1, HK41_RS21400, WP_004884666.1, HK41_RS17435, WP_002920779.1, WP_002898931.1, WP_016197620.1, HK41_RS11300, WP_002883321.1, HK41_RS03715, WP_002898812.1, HK41_RS17370, HK41_RS15835, HK41_RS24415

Subsystem: Flavonoid, isoflavonoid, and polyphenol metabolism